One subsystem of AGORA2 Escherichia coli EC4448, a genome-scale metabolic model of Escherichia coli EC4448, version 2.01: 3 reactions and 1 gene.

1. 3-fluorocyclohexadiene-cis,cis-1,2-diol-1-carboxylate:NAD+oxidoreductase (decarboxylating)
   3-Fluorocyclohexadiene-cis,cis-1,2-diol-1-carboxylate + NAD+ -> 3-Fluorocatechol + CO2 + NADH  (cytosol)
   Genes: WP_000347633.1

2. 4-fluorocyclohexadiene-cis,cis-1,2-diol-1-carboxylate:NAD+oxidoreductase (decarboxylating)
   4-Fluorocyclohexadiene-cis,cis-1,2-diol-1-carboxylate + NAD+ <-> 4-Fluorocatechol + CO2 + NADH  (cytosol)
   Genes: WP_000347633.1

3. 5-Fluorocyclohexadiene-cis,cis-1,2-diol-1-carboxylate:NAD+oxidoreductase (decarboxylating)
   5-Fluorocyclohexadiene-cis,cis-1,2-diol-1-carboxylate + NAD+ <-> 4-Fluorocatechol + CO2 + NADH  (cytosol)
   Genes: WP_000347633.1

Subsystem: Fluorobenzoate degradation